Base excision repair - Methanosarcina mazei Tuc01
KEGG pathway mmaz03410
Organism: Methanosarcina mazei Tuc01 (Prokaryotes > Archaea > Methanobacteriota > Methanosarcina)
Derived from the reference map by orthology, which does not show that the pathway is active here.
Only part of this genome's gene assignments is listed here.
Class: Genetic Information Processing > Replication and repair

[Genes]
MmTuc01_3244: Exodeoxyribonuclease III [K01142; EC 3.1.11.2]
MmTuc01_0473: Endonuclease IV [K01151; EC 3.1.21.2]
MmTuc01_0485: 8-oxoguanine DNA glycosylase [K03660; EC 3.2.2.-, 4.2.99.18]
MmTuc01_0926: Flap structure-specific endonuclease [K04799; EC 3.1.-.-]
MmTuc01_2052: Single-stranded-DNA-specific exonuclease RecJ [K07462; EC 3.1.-.-]
MmTuc01_0914: Endonuclease III [K10773; EC 3.2.2.-, 4.2.99.18]
MmTuc01_1326: Endonuclease III [K10773; EC 3.2.2.-, 4.2.99.18]
